Transport in an organism or community that the file does not name
Subsystem of SRR9206426.asm1 (Gibbons-Lab/2021_microbiome_course_data), a genome-scale metabolic model of an organism or community that the file does not name. It holds 131 reactions and 84 genes.
The model file names no subsystems; reactions are grouped by the subsystem or pathway that their identifiers have in BiGG, VMH, KEGG or MetaCyc, so a group may be only a fragment of its pathway.

1. 2 Phosphoglycolate transport inout via proton symport
   2-Phosphoglycolate [extracellular space] + H+ [extracellular space] <=> 2-Phosphoglycolate [cytosol] + H+ [cytosol]

2. 3  AMP transport inout via proton symport
   3 AMP [extracellular space] + H+ [extracellular space] => 3 AMP [cytosol] + H+ [cytosol]

3. 3  CMP transport in via proton symport
   3 CMP [extracellular space] + H+ [extracellular space] => 3 CMP [cytosol] + H+ [cytosol]

4. 3 methylbutanoic acid transport H symport
   3 methylbutanoic acid [cytosol] + H+ [cytosol] <=> 3 methylbutanoic acid [extracellular space] + H+ [extracellular space]

5. 3  UMP transport in via proton symport
   3 UMP [extracellular space] + H+ [extracellular space] => 3 UMP [cytosol] + H+ [cytosol]

6. MNXR68734
   4-Hydroxy-benzyl alcohol [extracellular space] <=> 4-Hydroxy-benzyl alcohol [cytosol]

7. Trans-4-Hydroxy-L-proline transport (transport mechanism unknown - evidence from biolog data)
   Trans 4 Hydroxy L proline [extracellular space] <=> Trans 4 Hydroxy L proline [cytosol]

8. 5 Methylthio D ribose transport inout via proton symport
   5-Methylthio-D-ribose [extracellular space] + H+ [extracellular space] => 5-Methylthio-D-ribose [cytosol] + H+ [cytosol]

9. L-alanine transport via ABC system
   L-Alanine [extracellular space] + ATP [cytosol] + H2O [cytosol] => ADP [cytosol] + L-Alanine [cytosol] + H+ [cytosol] + Phosphate [cytosol]
   Genes: k141_26_127 or k141_49_289 or k141_8_6 or k141_8_8

10. L-arabinose transport via proton symport
   L-Arabinose [extracellular space] + H+ [extracellular space] => L-Arabinose [cytosol] + H+ [cytosol]
   Genes: k141_31_123

11. L asparagine reversible transport via proton symport
   L-Asparagine [extracellular space] + H+ [extracellular space] => L-Asparagine [cytosol] + H+ [cytosol]
   Genes: k141_43_87

12. L-aspartate transport via ABC system, EC 3.6.3.21
   L-Aspartate [extracellular space] + ATP [cytosol] + H2O [cytosol] => ADP [cytosol] + L-Aspartate [cytosol] + H+ [cytosol] + Phosphate [cytosol]
   Genes: k141_26_127 or k141_41_71 or k141_49_289 or k141_8_8

13. L aspartate reversible transport via proton symport
   L-Aspartate [extracellular space] + H+ [extracellular space] => L-Aspartate [cytosol] + H+ [cytosol]
   Genes: k141_43_87

14. Biotin ABC transporter
   ATP [cytosol] + Biotin [extracellular space] + H2O [cytosol] => ADP [cytosol] + Biotin [cytosol] + H+ [cytosol] + Phosphate [cytosol]
   Genes: k141_41_8

15. Calcium efflux  via ABC system, EC 3.6.3.8
   ATP [cytosol] + Calcium [cytosol] + H2O [cytosol] => ADP [cytosol] + Calcium [extracellular space] + H+ [cytosol] + Phosphate [cytosol]
   Genes: k141_41_44

16. Cytochrome c peroxidase
   2 Ferrocytochrome c C42H53FeN8O6S2 [cytosol] + Hydrogen peroxide [periplasm] => 2 Ferricytochrome c C42H52FeN8O6S2 [cytosol] + 2 H2O [periplasm]
   Genes: k141_4_32

17. Cadmium transport out via ABC system, EC 3.6.3.3, 3.6.3.46
   ATP [cytosol] + Cadmium [cytosol] + H2O [cytosol] => ADP [cytosol] + Cadmium [extracellular space] + H+ [cytosol] + Phosphate [cytosol]
   Genes: k141_41_58 or k141_49_97

18. Choline transport via ABC system
   ATP [cytosol] + Choline [extracellular space] + H2O [cytosol] => ADP [cytosol] + Choline [cytosol] + H+ [cytosol] + Phosphate [cytosol]
   Genes: k141_10_51 or (k141_10_51 and k141_11_21)

19. Choline sulfate transport in via ABC system
   ATP [cytosol] + Choline sulfate [extracellular space] + H2O [cytosol] => ADP [cytosol] + Choline sulfate [cytosol] + H+ [cytosol] + Phosphate [cytosol]
   Genes: k141_10_51

20. MNXR1163
   ATP [cytosol] + Chsterol c [extracellular space] + H2O [cytosol] => ADP [cytosol] + Chsterol c [cytosol] + H+ [cytosol] + Phosphate [cytosol]
   Genes: k141_8_7

21. L-carnitine transport via ABC system
   ATP [cytosol] + L-Carnitine [extracellular space] + H2O [cytosol] => ADP [cytosol] + L-Carnitine [cytosol] + H+ [cytosol] + Phosphate [cytosol]
   Genes: k141_10_51

22. L-cysteine transport via ABC system, EC 3.6.3.21
   ATP [cytosol] + L-Cysteine [extracellular space] + H2O [cytosol] => ADP [cytosol] + L-Cysteine [cytosol] + H+ [cytosol] + Phosphate [cytosol]
   Genes: k141_26_127 or k141_49_289 or k141_8_8

23. Major Facilitator(MFS) TCDB:2.A.1.14.6
   Chloride [extracellular space] <=> Chloride [cytosol]
   Genes: k141_8_93

24. Dodecanoate transport via proton symport
   Dodecanoate (n-C12:0) [periplasm] + H+ [periplasm] => Dodecanoate (n-C12:0) [cytosol] + H+ [cytosol]

25. 5-Deoxy-D-ribose transport by diffusion
   5'-deoxyribose [cytosol] => 5'-deoxyribose [extracellular space]

26. 1-deoxy-d-xyluose transport
   1-deoxy-D-xylulose [extracellular space] <=> 1-deoxy-D-xylulose [periplasm]

27. Iron (II) transport via ABC system
   ATP [cytosol] + Fe2+ [extracellular space] + H2O [cytosol] => ADP [cytosol] + Fe2+ [cytosol] + H+ [cytosol] + Phosphate [cytosol]
   Genes: k141_35_116 or k141_4_44 or k141_4_7 or (k141_35_116 and k141_35_117)

28. Iron (III) transport via ABC system, EC 3.6.3.30
   ATP [cytosol] + Iron (Fe3+) [extracellular space] + H2O [cytosol] => ADP [cytosol] + Iron (Fe3+) [cytosol] + H+ [cytosol] + Phosphate [cytosol]
   Genes: k141_18_81 or k141_35_117 or k141_35_210 or k141_3_13 or (k141_18_81 and k141_18_82) or (k141_18_81 and k141_35_116) or (k141_18_82 and k141_35_117) or (k141_35_116 and k141_35_117)

29. Iron  III  dicitrate transport via ABC system
   ATP [cytosol] + 2 Citrate [extracellular space] + Iron (Fe3+) [extracellular space] + H2O [cytosol] => ADP [cytosol] + 2 Citrate [cytosol] + Iron (Fe3+) [cytosol] + H+ [cytosol] + Phosphate [cytosol]
   Genes: k141_20_12 or (k141_18_81 and k141_18_82) or (k141_18_81 and k141_35_210) or (k141_18_82 and k141_35_117) or (k141_35_117 and k141_35_210)

30. D-fructose transport in via proton symport (periplasm)
   D-Fructose [periplasm] + H+ [periplasm] => D-Fructose [cytosol] + H+ [cytosol]
   Genes: k141_26_182

31. Galactarate transport in via proton symport
   D Galactarate [extracellular space] + H+ [extracellular space] => D Galactarate [cytosol] + H+ [cytosol]

32. Galactitol transport via PEP:Pyr PTS
   Galactitol [extracellular space] + Phosphoenolpyruvate [cytosol] => Galactitol 1-phosphate [cytosol] + Pyruvate [cytosol]
   Genes: k141_51_120

33. D-galacturonate transport via proton symport, reversible
   D-Galacturonate [extracellular space] + H+ [extracellular space] => D-Galacturonate [cytosol] + H+ [cytosol]
   Genes: k141_51_122

34. D galactose transport in via proton symport
   D-Galactose [extracellular space] + H+ [extracellular space] => D-Galactose [cytosol] + H+ [cytosol]
   Genes: k141_26_59 or k141_31_123

35. D-glucuronate transport via proton symport, reversible
   D-Glucuronate [extracellular space] + H+ [extracellular space] => D-Glucuronate [cytosol] + H+ [cytosol]
   Genes: k141_51_122

36. L-glutamine transport via ABC system, EC 3.6.3.21
   ATP [cytosol] + L-Glutamine [extracellular space] + H2O [cytosol] => ADP [cytosol] + L-Glutamine [cytosol] + H+ [cytosol] + Phosphate [cytosol]
   Genes: k141_11_21 or k141_11_222 or k141_26_127 or k141_47_112 or k141_49_289 or k141_8_8

37. Glucan transport via ATP transporter
   ATP [cytosol] + Beta-1,3/1,4-glucan (Barley, n=6, Glc beta1->3,4 Glc) [extracellular space] + H2O [cytosol] => ADP [cytosol] + Beta-1,3/1,4-glucan (Barley, n=6, Glc beta1->3,4 Glc) [cytosol] + H+ [cytosol] + Phosphate [cytosol]

38. Glucan transport via ATP transporter
   ATP [cytosol] + Beta-1,3/1,4-glucan (Barley, n=4, Glc beta1->3,4 Glc) [extracellular space] + H2O [cytosol] => ADP [cytosol] + Beta-1,3/1,4-glucan (Barley, n=4, Glc beta1->3,4 Glc) [cytosol] + H+ [cytosol] + Phosphate [cytosol]

39. L-glutamate transport via ABC system, EC 3.6.3.21
   ATP [cytosol] + L-Glutamate [extracellular space] + H2O [cytosol] => ADP [cytosol] + L-Glutamate [cytosol] + H+ [cytosol] + Phosphate [cytosol]
   Genes: k141_15_49 or k141_26_127 or k141_41_71 or k141_49_289 or k141_8_8

40. Na+/glutamate symport
   L-Glutamate [extracellular space] + Sodium [extracellular space] => L-Glutamate [cytosol] + Sodium [cytosol]
   Genes: k141_49_178

41. Glycine betaine transport via ABC system
   ATP [cytosol] + Glycine betaine [extracellular space] + H2O [cytosol] => ADP [cytosol] + Glycine betaine [cytosol] + H+ [cytosol] + Phosphate [cytosol]
   Genes: k141_10_51 or (k141_10_51 and k141_10_52) or (k141_10_51 and k141_11_21) or (k141_10_51 and k141_10_52 and k141_10_53)

42. Glycine transport via ABC system
   ATP [cytosol] + Glycine [periplasm] + H2O [cytosol] => ADP [cytosol] + Glycine [cytosol] + H+ [cytosol] + Phosphate [cytosol]
   Genes: k141_12_26 or k141_41_71

43. Glutathione transport
   ATP [cytosol] + Reduced glutathione [extracellular space] + H2O [cytosol] => ADP [cytosol] + Reduced glutathione [cytosol] + H+ [cytosol] + Phosphate [cytosol]
   Genes: k141_41_71 or k141_8_8

44. H2s transport (diffusion)
   Hydrogen sulfide [cytosol] <=> Hydrogen sulfide [extracellular space]
   Genes: none (spontaneous)

45. Bicarbonate transport via ABC
   ATP [cytosol] + H2O [cytosol] + Bicarbonate [extracellular space] => ADP [cytosol] + H+ [cytosol] + Bicarbonate [cytosol] + Phosphate [cytosol]
   Genes: k141_11_235

46. Heme transport via ABC system, EC 3.6.3.41
   ATP [cytosol] + H2O [cytosol] + Protoheme [extracellular space] => ADP [cytosol] + H+ [cytosol] + Protoheme [cytosol] + Phosphate [cytosol]
   Genes: k141_35_117

47. THIA Transport
   3-[(3aS,4S,5R,7aS)-5-hydroxy-7a-methyl-1-oxo-octahydro-1H-indene-4-carboxylate [extracellular space] <=> 3-[(3aS,4S,5R,7aS)-5-hydroxy-7a-methyl-1-oxo-octahydro-1H-indene-4-carboxylate [cytosol]

48. L-histidine transport via ABC system, EC 3.6.3.21
   ATP [cytosol] + H2O [cytosol] + L-Histidine [extracellular space] => ADP [cytosol] + H+ [cytosol] + L-Histidine [cytosol] + Phosphate [cytosol]
   Genes: k141_26_127 or k141_49_289 or k141_8_8

49. Hydroxymethl pyrimidine phosphate ABC transport
   4-Amino-5-hydroxymethyl-2-methylpyrimidine [extracellular space] + ATP [cytosol] + H2O [cytosol] => 4-Amino-5-hydroxymethyl-2-methylpyrimidine [cytosol] + ADP [cytosol] + H+ [cytosol] + Phosphate [cytosol]
   Genes: k141_10_62

50. Na+/succinate symporter
   Sodium [extracellular space] + Succinate [extracellular space] => Sodium [cytosol] + Succinate [cytosol]
   Genes: k141_20_37

51. Ydroxyphenylacetate transport in via proton symporter
   4-Hydroxyphenylacetate [extracellular space] + H+ [extracellular space] => 4-Hydroxyphenylacetate [cytosol] + H+ [cytosol]

52. L-isoleucine transport via ABC system
   ATP [cytosol] + H2O [cytosol] + L-Isoleucine [extracellular space] => ADP [cytosol] + H+ [cytosol] + L-Isoleucine [cytosol] + Phosphate [cytosol]
   Genes: k141_26_127 or k141_49_289 or k141_8_6 or k141_8_8

53. Myo-Inositol transport (transport mechanism unknown - evidence from biolog data)
   Myo-Inositol [extracellular space] <=> Myo-Inositol [cytosol]

54. Inositol transport in via ABC transport
   ATP [cytosol] + H2O [cytosol] + Myo-Inositol [extracellular space] => ADP [cytosol] + H+ [cytosol] + Myo-Inositol [cytosol] + Phosphate [cytosol]
   Genes: k141_26_74

55. Inositol transport in via proton symport
   H+ [extracellular space] + Myo-Inositol [extracellular space] => H+ [cytosol] + Myo-Inositol [cytosol]
   Genes: k141_31_123

56. Lactose transport via ABC system (import)
   ATP [cytosol] + H2O [cytosol] + Lactose [extracellular space] => ADP [cytosol] + H+ [cytosol] + Lactose [cytosol] + Phosphate [cytosol]

57. Cysteate transport via ABC system
   L-Cysteate [extracellular space] + ATP [cytosol] + H2O [cytosol] => L-Cysteate [cytosol] + ADP [cytosol] + H+ [cytosol] + Phosphate [cytosol]
   Genes: k141_42_5

58. L-leucine transport via ABC system
   ATP [cytosol] + H2O [cytosol] + L-Leucine [extracellular space] => ADP [cytosol] + H+ [cytosol] + L-Leucine [cytosol] + Phosphate [cytosol]
   Genes: k141_26_127 or k141_49_289 or k141_8_6 or k141_8_8

59. Lipoate transport via proton symport
   H+ [extracellular space] + Lipoate [extracellular space] => H+ [cytosol] + Lipoate [cytosol]
   Genes: k141_49_275

60. Laminoribiose transport via ABC-transporter
   ATP [cytosol] + H2O [cytosol] + Laminaribiose [extracellular space] => ADP [cytosol] + H+ [cytosol] + Laminaribiose [cytosol] + Phosphate [cytosol]

61. D-Malate transport (transport mechanism unknown - evidence from biolog data)
   D-Malate [extracellular space] <=> D-Malate [cytosol]

62. L malate reversible transport via proton symport
   H+ [extracellular space] + L-Malate [extracellular space] => H+ [cytosol] + L-Malate [cytosol]
   Genes: k141_43_87

63. Namalate symporter
   L-Malate [extracellular space] + Sodium [extracellular space] => L-Malate [cytosol] + Sodium [cytosol]
   Genes: k141_20_37

64. Mannotetraose transport via ABC transporter
   ATP [cytosol] + H2O [cytosol] + Mannotetraose [extracellular space] => ADP [cytosol] + H+ [cytosol] + Mannotetraose [cytosol] + Phosphate [cytosol]

65. L methionine R oxide transport via ABC system
   ATP [cytosol] + H2O [cytosol] + L methionine R oxide [extracellular space] => ADP [cytosol] + H+ [cytosol] + L methionine R oxide [cytosol] + Phosphate [cytosol]
   Genes: k141_10_51 or k141_41_71

66. L methionine S oxide transport via ABC system
   ATP [cytosol] + H2O [cytosol] + L Methionine S oxide [extracellular space] => ADP [cytosol] + H+ [cytosol] + L Methionine S oxide [cytosol] + Phosphate [cytosol]
   Genes: k141_10_51 or k141_41_71

67. L-methionine transport via ABC system
   ATP [cytosol] + H2O [cytosol] + L-Methionine [extracellular space] => ADP [cytosol] + H+ [cytosol] + L-Methionine [cytosol] + Phosphate [cytosol]
   Genes: k141_10_51 or k141_11_21 or k141_26_127 or k141_41_71 or k141_49_289 or k141_4_134 or k141_8_8

68. Na+/fumarate symporter
   Fumarate [extracellular space] + Sodium [extracellular space] => Fumarate [cytosol] + Sodium [cytosol]
   Genes: k141_20_37

69. Methanesulfonate transport via ABC system
   ATP [cytosol] + H2O [cytosol] + Methanesulfonate [extracellular space] => ADP [cytosol] + H+ [cytosol] + Methanesulfonate [cytosol] + Phosphate [cytosol]
   Genes: k141_42_5

70. NADH: quinone oxidoreductas, NQR-type
   4 H+ [cytosol] + Sodium [cytosol] + NADH [cytosol] + Ubiquinone-8 [cytosol] => 3 H+ [periplasm] + Sodium [periplasm] + NAD+ [cytosol] + Ubiquinol-8 [cytosol]
   Genes: k141_49_114 and k141_49_115 and k141_49_116 and k141_49_118

71. Potassium/sodium symport system (periplasm)
   Potassium [periplasm] + Sodium [periplasm] => Potassium [cytosol] + Sodium [cytosol]
   Genes: k141_22_30

72. Potassium transport via uniport (facilitated diffusion)
   Potassium [extracellular space] <=> Potassium [cytosol]
   Genes: k141_37_227

73. NAKtr
   Potassium [cytosol] + Sodium [extracellular space] => Potassium [extracellular space] + Sodium [cytosol]
   Genes: k141_49_43

74. Potassium ABC transporter, EC 3.6.3.10, 3.6.3.12
   ATP [cytosol] + H2O [cytosol] + Potassium [extracellular space] => ADP [cytosol] + H+ [cytosol] + Potassium [cytosol] + Phosphate [cytosol]
   Genes: k141_49_233 or k141_7_3 or k141_7_4 or (k141_7_3 and k141_7_4) or (k141_7_3 and k141_7_4 and k141_7_5)

75. Sodium proton antiporter (H:NA is 2)
   2 H+ [extracellular space] + Sodium [cytosol] => 2 H+ [cytosol] + Sodium [extracellular space]
   Genes: k141_45_15 or k141_51_139 or (k141_45_15 and k141_49_383)

76. OXAt_1
   Oxalate [extracellular space] <=> Oxalate [cytosol]

77. PIMEtr
   Pimelate [extracellular space] => Pimelate [cytosol]

78. Phosphate transport via ABC system, EC 3.6.3.27
   ATP [cytosol] + H2O [cytosol] + Phosphate [extracellular space] => ADP [cytosol] + H+ [cytosol] + 2 Phosphate [cytosol]
   Genes: k141_22_14 or k141_46_25 or k141_46_26 or k141_46_27 or k141_46_28 or (k141_46_26 and k141_46_28) or (k141_46_27 and k141_46_28) or (k141_46_25 and k141_46_26 and k141_46_28) or (k141_46_25 and k141_46_27 and k141_46_28) or (k141_46_26 and k141_46_27 and k141_46_28) or (k141_46_25 and k141_46_26 and k141_46_27 and k141_46_28)

79. Phosphate transport in/out via three Na+ symporter
   3 Sodium [extracellular space] + Phosphate [extracellular space] => 3 Sodium [cytosol] + Phosphate [cytosol]
   Genes: k141_41_48

80. Inorganic diphosphatase (sodium translocation)
   H2O [cytosol] + Sodium [cytosol] + Diphosphate [cytosol] => H+ [cytosol] + Sodium [extracellular space] + 2 Phosphate [cytosol]
   Genes: k141_35_383

81. Diphosphate transport in via ABC system
   ATP [cytosol] + H2O [cytosol] + Diphosphate [extracellular space] => ADP [cytosol] + H+ [cytosol] + Phosphate [cytosol] + Diphosphate [cytosol]
   Genes: k141_46_25 and k141_46_26 and k141_46_28

82. Diphosphate transporter,
   H+ [extracellular space] + Diphosphate [extracellular space] => H+ [cytosol] + Diphosphate [cytosol]
   Genes: k141_22_14

83. L-proline transport via ABC system
   ATP [cytosol] + H2O [cytosol] + L-Proline [extracellular space] => ADP [cytosol] + H+ [cytosol] + Phosphate [cytosol] + L-Proline [cytosol]
   Genes: k141_26_127 or k141_49_289 or k141_8_8 or (k141_10_51 and k141_10_52) or (k141_10_51 and k141_10_52 and k141_10_53)

84. Putrescine transport via ABC system, EC 3.6.3.31
   ATP [cytosol] + H2O [cytosol] + Putrescine [extracellular space] => ADP [cytosol] + H+ [cytosol] + Phosphate [cytosol] + Putrescine [cytosol]
   Genes: k141_35_116 or k141_3_13 or (k141_3_13 and k141_3_14) or (k141_3_13 and k141_3_15) or (k141_3_13 and k141_3_14 and k141_3_15) or (k141_3_13 and k141_3_15 and k141_3_16) or (k141_3_13 and k141_3_14 and k141_3_15 and k141_3_16)

85. Agmatine/putrescine antiporter (periplasm)
   Agmatine [periplasm] + Putrescine [cytosol] <=> Agmatine [cytosol] + Putrescine [periplasm]

86. Raffinose transport in via proton symport
   H+ [extracellular space] + Raffinose [extracellular space] => H+ [cytosol] + Raffinose [cytosol]

87. Riboflavin transport in via proton symport
   H+ [extracellular space] + Riboflavin C17H20N4O6 [extracellular space] => H+ [cytosol] + Riboflavin C17H20N4O6 [cytosol]
   Genes: k141_41_8

88. SALCt
   Salicylate [extracellular space] <=> Salicylate [cytosol]

89. L-serine transport via ABC system (periplasm)
   ATP [cytosol] + H2O [cytosol] + L-Serine [periplasm] => ADP [cytosol] + H+ [cytosol] + Phosphate [cytosol] + L-Serine [cytosol]
   Genes: k141_12_26

90. Siderophore Mediated Iron Acquisition: Staphyloferrin A transport via ABC
   ATP [cytosol] + H2O [cytosol] + Iron bound extracellular staphyloferrin B [extracellular space] => ADP [cytosol] + Fe2+ [cytosol] + H+ [cytosol] + Phosphate [cytosol] + Staphyloferrin B [cytosol]
   Genes: k141_35_116

91. STFRNBt
   Staphyloferrin B [cytosol] => Staphyloferrin B [extracellular space]

92. Siderophore Mediated Iron Acquisition: Staphyloferrin B transport via ABC
   ATP [cytosol] + H2O [cytosol] + Iron bound extracellular staphyloferrin A [extracellular space] => ADP [cytosol] + Fe2+ [cytosol] + H+ [cytosol] + Phosphate [cytosol] + Staphyloferrin A [cytosol]
   Genes: k141_35_116 and k141_35_117

93. Siderophore Mediated Iron Acquisition: Staphyloferrin A export
   ATP [cytosol] + H2O [cytosol] + Staphyloferrin A [cytosol] => ADP [cytosol] + H+ [cytosol] + Phosphate [cytosol] + Staphyloferrin A [extracellular space]
   Genes: k141_35_116

94. Sulfate transport in via proton symport
   H+ [extracellular space] + Sulfate [extracellular space] => H+ [cytosol] + Sulfate [cytosol]
   Genes: k141_44_147

95. Spermidine transport via ABC system, EC 3.6.3.31
   ATP [cytosol] + H2O [cytosol] + Spermidine [extracellular space] => ADP [cytosol] + H+ [cytosol] + Phosphate [cytosol] + Spermidine [cytosol]
   Genes: k141_3_13 or k141_3_15 or (k141_3_13 and k141_3_14) or (k141_3_13 and k141_3_15) or (k141_3_13 and k141_3_14 and k141_3_15) or (k141_3_13 and k141_3_15 and k141_3_16)

96. Sulfate transport via ABC system, EC 3.6.3.25
   ATP [cytosol] + H2O [cytosol] + Sulfate [extracellular space] => ADP [cytosol] + H+ [cytosol] + Phosphate [cytosol] + Sulfate [cytosol]
   Genes: k141_42_5 or k141_44_147 or k141_8_8

97. Sulfur diffusion
   Sulfur [extracellular space] <=> Sulfur [cytosol]
   Genes: none (spontaneous)

98. Taurine transport via ABC system, EC 3.6.3.36
   ATP [cytosol] + H2O [cytosol] + Taurine [extracellular space] => ADP [cytosol] + H+ [cytosol] + Phosphate [cytosol] + Taurine [cytosol]
   Genes: k141_18_165 or k141_42_5 or k141_4_124

99. Thiamine transport via ABC system
   ATP [cytosol] + H2O [cytosol] + Thiamin [extracellular space] => ADP [cytosol] + H+ [cytosol] + Phosphate [cytosol] + Thiamin [cytosol]
   Genes: k141_10_62

100. Urate permease
   H+ [extracellular space] + Urate [extracellular space] => H+ [cytosol] + Urate [cytosol]
   Genes: k141_15_58 or k141_31_182

101. Uracil transport in via proton symport
   H+ [extracellular space] + Uracil [extracellular space] => H+ [cytosol] + Uracil [cytosol]
   Genes: k141_15_58 or k141_31_182

102. L-valine transport via ABC system
   ATP [cytosol] + H2O [cytosol] + L-Valine [extracellular space] => ADP [cytosol] + H+ [cytosol] + Phosphate [cytosol] + L-Valine [cytosol]
   Genes: k141_26_127 or k141_49_289 or k141_8_6 or k141_8_8

103. Xanthine transport in via proton symport
   H+ [extracellular space] + Xanthine [extracellular space] => H+ [cytosol] + Xanthine [cytosol]
   Genes: k141_15_58 or k141_31_182

104. Xylotriose ABC transport
   ATP [cytosol] + H2O [cytosol] + Xylotriose [extracellular space] => ADP [cytosol] + H+ [cytosol] + Phosphate [cytosol] + Xylotriose [cytosol]
   Genes: k141_11_235

105. Oligo-xylan ABC transport
   ATP [cytosol] + H2O [cytosol] + Xylan (4 backbone units, 1 glcur side chain) [extracellular space] => ADP [cytosol] + H+ [cytosol] + Phosphate [cytosol] + Xylan (4 backbone units, 1 glcur side chain) [cytosol]
   Genes: k141_11_235

106. Xylobiose ABC transport
   ATP [cytosol] + H2O [cytosol] + Xylobiose [extracellular space] => ADP [cytosol] + H+ [cytosol] + Phosphate [cytosol] + Xylobiose [cytosol]
   Genes: k141_11_235

107. D-xylose transport via ABC system
   ATP [cytosol] + H2O [cytosol] + D-Xylose [extracellular space] => ADP [cytosol] + H+ [cytosol] + Phosphate [cytosol] + D-Xylose [cytosol]
   Genes: k141_11_235 or k141_49_77

108. D-xylose transport in via proton symport
   H+ [extracellular space] + D-Xylose [extracellular space] => H+ [cytosol] + D-Xylose [cytosol]
   Genes: k141_26_182 or k141_31_123

109. Zinc transport via ABC system, EC 3.6.3.5
   ATP [cytosol] + H2O [cytosol] + Zinc [extracellular space] => ADP [cytosol] + H+ [cytosol] + Phosphate [cytosol] + Zinc [cytosol]
   Genes: k141_35_210 or k141_35_211 or k141_41_58 or (k141_18_181 and k141_35_210)

110. Facilitated diffusion
   Folate [extracellular space] => Folate [cytosol]
   Genes: k141_41_8

111. Acetoin transport via ABC system
   R Acetoin [extracellular space] + ATP [cytosol] + H2O [cytosol] => R Acetoin [cytosol] + ADP [cytosol] + H+ [cytosol] + Phosphate [cytosol]
   Genes: k141_4_134 or (k141_15_49 and k141_41_8)

112. Acetoin efflux  via ABC system
   R Acetoin [cytosol] + ATP [cytosol] + H2O [cytosol] => R Acetoin [extracellular space] + ADP [cytosol] + H+ [cytosol] + Phosphate [cytosol]
   Genes: k141_15_49 and k141_41_8

113. Cobalt (Co+2) transport via diffusion (extracellular to cytoplasm)
   Co2+ [cytosol] <=> Co2+ [extracellular space]
   Genes: k141_19_3 or k141_35_386

114. Cobalt transport via ABC system
   ATP [cytosol] + Co2+ [extracellular space] + H2O [cytosol] => ADP [cytosol] + Co2+ [cytosol] + H+ [cytosol] + Phosphate [cytosol]
   Genes: k141_41_8 or k141_47_13 or k141_49_148 or k141_49_289

115. Copper transport via ABC system, EC 3.6.3.4
   ATP [cytosol] + Copper [extracellular space] + H2O [cytosol] => ADP [cytosol] + Copper [cytosol] + H+ [cytosol] + Phosphate [cytosol]
   Genes: k141_49_97

116. Copper export via ATPase, EC 3.6.3.4
   ATP [cytosol] + Copper [cytosol] + H2O [cytosol] => ADP [cytosol] + Copper [extracellular space] + H+ [cytosol] + Phosphate [cytosol]
   Genes: k141_49_97

117. LACLt2
   L-Lactate [extracellular space] <=> L-Lactate [cytosol]
   Genes: k141_11_204

118. Malate HNa lactate antiporter
   2 H+ [extracellular space] + L-Lactate [cytosol] + L-Malate [extracellular space] + Sodium [cytosol] => 2 H+ [cytosol] + L-Lactate [extracellular space] + L-Malate [cytosol] + Sodium [extracellular space]
   Genes: k141_49_383

119. D-methionine transport via ABC system
   ATP [cytosol] + H2O [cytosol] + D-Methionine [extracellular space] => ADP [cytosol] + H+ [cytosol] + D-Methionine [cytosol] + Phosphate [cytosol]
   Genes: k141_10_51 or k141_11_21 or k141_41_71 or k141_4_134 or (k141_10_52 and k141_47_112)

120. Methionine antiporter
   H+ [extracellular space] + D-Methionine [cytosol] => H+ [cytosol] + D-Methionine [extracellular space]
   Genes: k141_49_351

121. Magnesium transport via ABC system, EC 3.6.3.2
   ATP [cytosol] + H2O [cytosol] + Magnesium [extracellular space] => ADP [cytosol] + H+ [cytosol] + Magnesium [cytosol] + Phosphate [cytosol]
   Genes: k141_35_386

122. Magnesium transport in/out via permease (no H+)
   Magnesium [cytosol] <=> Magnesium [extracellular space]
   Genes: k141_19_3 or k141_33_66 or k141_35_386

123. Manganese transport via ABC system, EC 3.6.3.35
   ATP [cytosol] + H2O [cytosol] + Manganese [extracellular space] => ADP [cytosol] + H+ [cytosol] + Manganese [cytosol] + Phosphate [cytosol]
   Genes: k141_10_62 or k141_35_210 or (k141_18_181 and k141_35_210)

124. Mn2t
   2 H+ [extracellular space] + Manganese [cytosol] => 2 H+ [cytosol] + Manganese [extracellular space]
   Genes: k141_15_112

125. Manganese transport in via proton symport
   H+ [extracellular space] + Manganese [extracellular space] => H+ [cytosol] + Manganese [cytosol]
   Genes: k141_15_112

126. Molybdate transport via ABC system, EC 3.6.3.29
   ATP [cytosol] + H2O [cytosol] + Molybdate [extracellular space] => ADP [cytosol] + H+ [cytosol] + Molybdate [cytosol] + Phosphate [cytosol]
   Genes: k141_12_11 or (k141_3_15 and k141_4_7)

127. T06232b, EC 3.6.3.29
   ATP [cytosol] + H2O [cytosol] + Molybdate [cytosol] => ADP [cytosol] + H+ [cytosol] + Molybdate [extracellular space] + Phosphate [cytosol]
   Genes: k141_3_15 and k141_4_7

128. Nickel transport via ABC system, EC 3.6.3.24
   ATP [cytosol] + H2O [cytosol] + Nickel [extracellular space] => ADP [cytosol] + H+ [cytosol] + Nickel [cytosol] + Phosphate [cytosol]
   Genes: k141_41_71

129. Nickel transport in/out via permease(noH+)
   Nickel [cytosol] <=> Nickel [extracellular space]
   Genes: k141_19_3

130. D-ribose transport via ABC system, EC 3.6.3.17
   ATP [cytosol] + H2O [cytosol] + D-Ribose [extracellular space] => ADP [cytosol] + H+ [cytosol] + Phosphate [cytosol] + D-Ribose [cytosol]
   Genes: k141_11_235 or k141_41_8 or k141_49_77

131. D ribose transport out via ABC system
   ATP [cytosol] + H2O [cytosol] + D-Ribose [cytosol] => ADP [cytosol] + H+ [cytosol] + Phosphate [cytosol] + D-Ribose [extracellular space]
   Genes: k141_11_235

Genes: k141_4_134, k141_15_49, k141_41_8, k141_26_127, k141_49_289, k141_8_6, k141_8_8, k141_31_123, k141_43_87, k141_41_71, k141_41_44, k141_4_32, k141_41_58, k141_49_97, k141_10_51, k141_11_21, k141_8_7, k141_19_3, k141_35_386, k141_47_13, k141_49_148, k141_8_93, k141_35_116, k141_4_44, k141_4_7, k141_35_117, k141_18_81, k141_35_210, k141_3_13, k141_18_82, k141_20_12, k141_26_182, k141_51_120, k141_51_122, k141_26_59, k141_11_222, k141_47_112, k141_49_178, k141_10_52, k141_10_53, k141_12_26, k141_11_235, k141_10_62, k141_20_37, k141_26_74, k141_49_233, k141_7_3, k141_7_4, k141_7_5, k141_37_227, k141_11_204, k141_42_5, k141_49_275, k141_49_383, k141_49_351, k141_33_66, k141_18_181, k141_15_112, k141_12_11, k141_3_15, k141_49_114, k141_49_115, k141_49_116, k141_49_118, k141_22_30, k141_49_43, k141_45_15, k141_51_139, k141_22_14, k141_46_25, k141_46_26, k141_46_27, k141_46_28, k141_41_48, k141_35_383, k141_3_14, k141_3_16, k141_49_77, k141_44_147, k141_18_165, k141_4_124, k141_15_58, k141_31_182, k141_35_211